# De Novo Triacylglycerol Biosynthesis TG(18:3(9Z,12Z,15Z)/20:2(11Z,14Z)/22:5(7Z,10Z,13Z,16Z,19Z)) (SMP0091176, PW092196)

Organism: Rattus norvegicus
Category: Metabolic

## Summary
A triglyceride (TG, triacylglycerol, TAG, or triacylglyceride) is an ester derived from glycerol and three fatty acids. Triglycerides are the main constituents of body fat in humans and other animals, as well as vegetable fat. They are also present in the blood to enable the bidirectional transference of adipose fat and blood glucose from the liver, and are a major component of human skin oils (Wikipedia). De novo biosynthesis of triglycerides is also known as the phosphatidic acid pathway, and it is mainly associated with the liver and adipose tissue. All membrane-localized enzymes are coloured dark green in the image. First, dihydroxyacetone phosphate (or glycerone phosphate) from glycolysis is used by the cytosolic enzyme glycerol-3-phosphate dehydrogenase [NAD(+)] to synthesize sn-glycerol 3-phosphate. Second, the mitochondrial outer membrane enzyme glycerol-3-phosphate acyltransferase esterifies an acyl-group to the sn-1 position of sn-glycerol 3-phosphate to form 1-acyl-sn-glycerol 3-phosphate (lysophosphatidic acid or LPA). The next three steps are localized to the endoplasmic reticulum membrane. The enzyme 1-acyl-sn-glycerol-3-phosphate acyltransferase converts LPA into phosphatidic acid (1,2-diacyl-sn-glycerol 3-phosphate) by esterifying an acyl-group to the sn-2 position of the glycerol backbone. Next, magnesium-dependent phosphatidate phosphatase catalyzes the conversion of phosphatidic acid into diacylglycerol. Last, the enzyme diacylglycerol O-acyltransferase synthesizes triacylglycerol from diacylglycerol and a fatty acyl-CoA.

## Steps
1. NADH + Dihydroxyacetone phosphate + Hydrogen Ion => NAD + Glycerol 3-phosphate; enzyme: Glycerol-3-phosphate dehydrogenase [NAD(+)], cytoplasmic (Gpd1l)
2. alpha-Linolenoyl-CoA + Glycerol 3-phosphate => Coenzyme A + LPA(18:3(9Z,12Z,15Z)/0:0); enzyme: Glycerol-3-phosphate acyltransferase 2, mitochondrial (Gpat2)
3. Transport: LPA(18:3(9Z,12Z,15Z)/0:0) [Mitochondrial Outer Membrane] => LPA(18:3(9Z,12Z,15Z)/0:0) [Endoplasmic Reticulum Membrane]
4. LPA(18:3(9Z,12Z,15Z)/0:0) + Eicosadienoyl-CoA => Coenzyme A + PA(18:3(9Z,12Z,15Z)/20:2(11Z,14Z)); enzyme: 1-acylglycerol-3-phosphate O-acyltransferase 1
5. Water + PA(18:3(9Z,12Z,15Z)/20:2(11Z,14Z)) => DG(18:3(9Z,12Z,15Z)/20:2(11Z,14Z)/0:0) + Phosphate; enzyme: Lipin 2
6. Clupanodonoyl-CoA + DG(18:3(9Z,12Z,15Z)/20:2(11Z,14Z)/0:0) => Coenzyme A + TG(18:3(9Z,12Z,15Z)/20:2(11Z,14Z)/22:5(7Z,10Z,13Z,16Z,19Z)); enzyme: Diacylglycerol O-acyltransferase (Dgat1)

## Linked pathways
Glycolysis via Dihydroxyacetone phosphate

## Proteins
Glycerol-3-phosphate dehydrogenase [NAD(+)] (Gpd1l, D3ZAP9); Glycerol-3-phosphate acyltransferase 2, mitochondrial (Gpat2, D3ZI76); 1-acylglycerol-3-phosphate O-acyltransferase 1; Lipin 2; Diacylglycerol O-acyltransferase 1 (Dgat1, Q9ERM3)

## Metabolites
Clupanodonoyl-CoA; Coenzyme A; DG(18:3(9Z,12Z,15Z)/20:2(11Z,14Z)/0:0); Dihydroxyacetone phosphate; Eicosadienoyl-CoA; Glycerol 3-phosphate; Hydrogen Ion; LPA(18:3(9Z,12Z,15Z)/0:0); NAD; NADH; PA(18:3(9Z,12Z,15Z)/20:2(11Z,14Z)); Phosphate; TG(18:3(9Z,12Z,15Z)/20:2(11Z,14Z)/22:5(7Z,10Z,13Z,16Z,19Z)); Water; alpha-Linolenoyl-CoA